Arginine and proline metabolism in Anaerococcus hydrogenalis DSM 7454
Subsystem of AGORA 1.03 Anaerococcus hydrogenalis DSM 7454, a genome-scale metabolic model of Anaerococcus hydrogenalis DSM 7454. It holds 11 reactions and 10 genes.

1. Arginine deiminase
   L-argininium(1+) + Water -> L-citrulline + Ammonium  (cytosol)
   Genes: 561177.4.peg.268

2. arginine decarboxylase, EC 4.1.1.19
   L-argininium(1+) + proton -> agmatinium(2+) + carbon dioxide  (cytosol)
   Genes: 561177.4.peg.1586 and 561177.4.peg.1587

3. Carbamate kinase
   ATP + carbon dioxide + Ammonium -> ADP + Carbamoyl phosphate + 2 proton  (cytosol)
   Genes: 561177.4.peg.266

4. L-Erythro-4-Hydroxyglutamate:2-Oxoglutarate Aminotransferase, EC 2.6.1.23
   2-Oxoglutarate + erythro-4-hydroxy-L-glutamate(1-) -> 4-hydroxy-2-oxoglutarate(2-) + L-glutamate(1-)  (cytosol)
   Genes: 561177.4.peg.1781

5. glutamate 5-kinase, EC 2.7.2.11
   ATP + L-glutamate(1-) -> ADP + L-Glutamate 5-phosphate  (cytosol)
   Genes: 561177.4.peg.358

6. Glutamate-5-semialdehyde dehydrogenase, reversible
   L-Glutamate 5-phosphate + proton + Nicotinamide adenine dinucleotide phosphate - reduced <-> L-Glutamate 5-semialdehyde + Nicotinamide adenine dinucleotide phosphate + hydrogenphosphate  (cytosol)
   Genes: 561177.4.peg.357

7. methylthioadenosine nucleosidase, EC 3.2.2.16, 3.2.2.9
   5-Methylthioadenosine + Water -> 5-Methylthio-D-ribose + Adenine  (cytosol)
   Genes: 561177.4.peg.788

8. L-ProlineNADP+ 5-oxidoreductase
   Nicotinamide adenine dinucleotide phosphate + L-proline <-> 1-Pyrroline-5-carboxylate + 2 proton + Nicotinamide adenine dinucleotide phosphate - reduced  (cytosol)
   Genes: 561177.4.peg.356

9. L-ProlineNAD+ 5-Oxidoreductase, EC 1.5.1.2, 1.5.99.8
   Nicotinamide adenine dinucleotide + L-proline -> 1-Pyrroline-5-carboxylate + 2 proton + Nicotinamide adenine dinucleotide - reduced  (cytosol)
   Genes: 561177.4.peg.356

10. Spermidine acetyltransferase, EC 2.3.1.57
   Acetyl-CoA + Spermidine -> N(1)-acetylspermidinium(2+) + Coenzyme A + proton  (cytosol)
   Genes: 561177.4.peg.313

11. Spermidine acetyltransferase (N8), EC 2.3.1.57, 2.6.1.29
   Acetyl-CoA + Spermidine -> Coenzyme A + proton + N(8)-acetylspermidinium(2+)  (cytosol)
   Genes: 561177.4.peg.313